Fatty acid biosynthesis in Lacticaseibacillus rhamnosus
Subsystem of Lactobacillus rhamnosus strain Lrh30 (Tjmoutinho/Lactobacillus), a genome-scale metabolic model of Lacticaseibacillus rhamnosus. It holds 12 reactions and 5 genes.
The model file names no subsystems; reactions are grouped by the subsystem or pathway that their identifiers have in BiGG, VMH, KEGG or MetaCyc, so a group may be only a fragment of its pathway.

1. [Acyl-carrier-protein] acetyltransferase (rxn05458_c)
   CoA + H+ + hexadecanoyl-acp <=> Palmitoyl-CoA + ACP  (cytosol)
   Genes: 47715_._156_._peg_._1664

2. Malonyl-CoA:[acyl-carrier-protein] S-malonyltransferase (rxn05465_c), EC 2.3.1.39, 2.3.1.85, 2.3.1.86
   H+ + Malonyl-CoA + ACP <=> CoA + Malonyl-acyl-carrierprotein-  (cytosol)
   Genes: 47715_._156_._peg_._1664

3. butyryl-[acyl-carrier protein]:malonyl-[acyl-carrier-protein] C-acyltransferase (decarboxylating) (rxn05346_c), EC 2.3.1.179, 2.3.1.180, 2.3.1.41
   Butyryl-ACP + Malonyl-acyl-carrierprotein- => CO2 + 3-Oxohexanoyl-[acp] + ACP  (cytosol)
   Genes: 47715_._156_._peg_._1660 and 47715_._156_._peg_._1666

4. acetyl-CoA:[acyl-carrier-protein] S-acetyltransferase (rxn05349_c), EC 2.3.1.179, 2.3.1.180, 2.3.1.38
   Acetyl-CoA + ACP <=> CoA + Acetyl-ACP  (cytosol)
   Genes: 47715_._156_._peg_._1660 and 47715_._156_._peg_._1666

5. Acyl-[acyl-carrier-protein]:malonyl-[acyl-carrier-protein] C-acyltransferase (decarboxylating) (rxn05347_c), EC 2.3.1.179, 2.3.1.180, 2.3.1.41
   Malonyl-acyl-carrierprotein- + Acetyl-ACP => CO2 + Acetoacetyl-ACP + ACP  (cytosol)
   Genes: 47715_._156_._peg_._1660 and 47715_._156_._peg_._1666

6. hexanoyl-[acyl-carrier protein]:malonyl-[acyl-carrier-protein] C-acyltransferase (decarboxylating) (rxn05350_c), EC 2.3.1.179, 2.3.1.180, 2.3.1.41
   H+ + Hexanoyl-ACP + Malonyl-acyl-carrierprotein- => CO2 + 3-oxooctanoyl-acp + ACP  (cytosol)
   Genes: 47715_._156_._peg_._1660 and 47715_._156_._peg_._1666

7. Decanoyl-[acyl-carrier protein]:malonyl-[acyl-carrier-protein] C-acyltransferase (decarboxylating) (rxn05348_c), EC 2.3.1.179, 2.3.1.180, 2.3.1.41
   Decanoyl-ACP + Malonyl-acyl-carrierprotein- => CO2 + 3-oxododecanoyl-acp + ACP  (cytosol)
   Genes: 47715_._156_._peg_._1660 and 47715_._156_._peg_._1666

8. dodecanoyl-[acyl-carrier-protein]:malonyl-[acyl-carrier-protein] C-acyltransferase (decarboxylating) (rxn05345_c), EC 2.3.1.179, 2.3.1.180, 2.3.1.41
   Dodecanoyl-ACP + Malonyl-acyl-carrierprotein- => CO2 + 3-oxotetradecanoyl-acp + ACP  (cytosol)
   Genes: 47715_._156_._peg_._1660 and 47715_._156_._peg_._1666

9. Tetradecanoyl-[acyl-carrier protein]:malonyl-[acyl-carrier-protein] C-acyltransferase (decarboxylating) (rxn05344_c), EC 2.3.1.179, 2.3.1.180, 2.3.1.41
   Myristoyl-ACP + Malonyl-acyl-carrierprotein- => CO2 + 3-oxohexadecanoyl-acp + ACP  (cytosol)
   Genes: 47715_._156_._peg_._1660 and 47715_._156_._peg_._1666

10. Octanoyl-[acyl-carrier protein]:malonyl-[acyl-carrier-protein] C-acyltransferase (decarboxylating) (rxn05343_c), EC 2.3.1.179, 2.3.1.180, 2.3.1.41
   Octanoyl-ACP + Malonyl-acyl-carrierprotein- => CO2 + 3-oxodecanoyl-acp + ACP  (cytosol)
   Genes: 47715_._156_._peg_._1660 and 47715_._156_._peg_._1666

11. Palmitate:CoA ligase (AMP-forming) (rxn00947_c), EC 6.2.1.3
   ATP + CoA + Palmitate => PPi + AMP + H+ + Palmitoyl-CoA  (cytosol)
   Genes: 47715_._156_._peg_._659

12. Acetyl-CoA:carbon-dioxide ligase (ADP-forming) (rxn00533_c), EC 6.4.1.2
   ATP + Acetyl-CoA + H2CO3 <=> ADP + Phosphate + H+ + Malonyl-CoA  (cytosol)
   Genes: 47715_._156_._peg_._2613